Pathway: Teichoic acid biosynthesis - Hydrogenophaga sp. ANAO-22
KEGG pathway hyda00552
Organism: Hydrogenophaga sp. ANAO-22 (Prokaryotes > Bacteria > Betaproteobacteria > Hydrogenophaga)
Derived from the reference map by orthology, which does not show that the pathway is active here.
Class: Metabolism > Glycan biosynthesis and metabolism

Reactions
  di-trans,poly-cis-Undecaprenyl diphosphate => di-trans,poly-cis-Undecaprenyl phosphate. di-trans,poly-cis-Undecaprenyl diphosphate + H2O <=> di-trans,poly-cis-Undecaprenyl phosphate + Orthophosphate (R05627, EC 3.6.1.27). Catalysed by undecaprenyl-diphosphatase: ABSY19_20105; undecaprenyl-diphosphatase: ABSY19_16755.
  UDP-N-acetyl-alpha-D-glucosamine => UDP-2-acetamido-4-dehydro-2,6-dideoxyglucose. UDP-N-acetyl-alpha-D-glucosamine <=> UDP-2-acetamido-4-dehydro-2,6-dideoxyglucose + H2O (R10266, EC 4.2.1.135). Catalysed by UDP-N-acetylglucosamine 4,6-dehydratase: ABSY19_12930.
